Pathway: beta-Lactam resistance - Aquimarina sp. ERC-38
KEGG pathway aqe01501
Organism: Aquimarina sp. ERC-38 (Prokaryotes > Bacteria > Bacteroidota > Aquimarina)
Genes are placed on KEGG's reference pathway by orthology. The organism may not use every step.
Class: Human Diseases > Drug resistance: antimicrobial

[Interactions and regulation (reference wiring, genes placed by orthology)]
- NBT05_01965 [ampC]/NBT05_02165 [ampC] inhibits beta-Lactam antibiotics.
- beta-Lactam antibiotics inhibits NBT05_06090 [mrcA], mrdA, NBT05_08545 [ftsI] and NBT05_01650 [tolC] group (NBT05_01650 [tolC], NBT05_02255 [tolC], NBT05_02785 [tolC], NBT05_06780 [tolC]).
- beta-Lactam antibiotics activates NBT05_03610 [blaR1]/NBT05_13405 [blaR1].
- NBT05_03610 [blaR1]/NBT05_13405 [blaR1] inhibits NBT05_03615 [blaI]/NBT05_13400 [blaI].
- bla inhibits beta-Lactam antibiotics.

[Genes]
- NBT05_01965: beta-lactamase family protein [K01467; EC 3.5.2.6]
- NBT05_02165: beta-lactamase family protein [K01467; EC 3.5.2.6]
- NBT05_03610: hypothetical protein [K02172]
- NBT05_13405: M56 family metallopeptidase [K02172]
- NBT05_03615: BlaI/MecI/CopY family transcriptional regulator [K02171]
- NBT05_13400: BlaI/MecI/CopY family transcriptional regulator [K02171]
- NBT05_03290: TetR/AcrR family transcriptional regulator [K18136]
- NBT05_01650: TolC family protein [K12340]
- NBT05_02255: TolC family protein [K12340]
- NBT05_02785: TolC family protein [K12340]
- NBT05_06780: TolC family protein [K12340]
- NBT05_06090: transglycosylase domain-containing protein [K05366; EC 2.4.99.28, 3.4.16.4]
- mrdA (NBT05_02100): penicillin-binding protein 2 [K05515; EC 3.4.16.4]
- NBT05_08545: transpeptidase family protein [K03587; EC 3.4.16.4]
- bla (NBT05_15660): subclass B1 metallo-beta-lactamase [K17837; EC 3.5.2.6]
